SRR9220443.asm1 (Gibbons-Lab/2021_microbiome_course_data): Cell Envelope Biosynthesis
Organism: an organism or community that the file does not name
48 reactions and 24 genes.
The model file names no subsystems; reactions are grouped by the subsystem or pathway that their identifiers have in BiGG, VMH, KEGG or MetaCyc, so a group may be only a fragment of its pathway.

reaction | equation | compartment | EC | gene rule | PMID
D-alanine-D-alanine ligase (reversible) | 2 D-Alanine + ATP <-> ADP + D-Alanyl-D-alanine + H+ + Phosphate | cytosol | 6.3.2.4 | k141_24_309 | -
UDP-N-acetylmuramoyl-L-alanyl-D-glutamyl-meso-2,6-diaminopimeloyl-D-alanyl-D-alanine synthetase | D-Alanyl-D-alanine + ATP + UDP-N-acetylmuramoyl-L-alanyl-D-gamma-glutamyl-meso-2,6-diaminopimelate -> ADP + H+ + Phosphate + UDP-N-acetylmuramoyl-L-alanyl-D-glutamyl-meso-2,6-diaminopimeloyl-D-alanyl-D-alanine | cytosol | 6.3.2.10 | k141_16_131 | -
Phospho-N-acetylmuramoyl-pentapeptide-transferase (meso-2,6-diaminopimelate) | Undecaprenyl phosphate + UDP-N-acetylmuramoyl-L-alanyl-D-glutamyl-meso-2,6-diaminopimeloyl-D-alanyl-D-alanine -> Undecaprenyl-diphospho-N-acetylmuramoyl-L-alanyl-D-glutamyl-meso-2,6-diaminopimeloyl-D-alanyl-D-alanine + UMP | cytosol | 2.7.8.13 | k141_16_130 | -
UDP-N-acetylglucosamine-N-acetylmuramyl-(pentapeptide)pyrophosphoryl-undecaprenol N-acetylglucosamine transferase | UDP-N-acetyl-D-glucosamine + Undecaprenyl-diphospho-N-acetylmuramoyl-L-alanyl-D-glutamyl-meso-2,6-diaminopimeloyl-D-alanyl-D-alanine -> H+ + Undecaprenyl-diphospho-N-acetylmuramoyl-(N-acetylglucosamine)-L-ala-D-glu-meso-2,6-diaminopimeloyl-D-ala-D-ala + UDP | cytosol | 2.4.1.227 | k141_16_127 | -
Fatty-acid-CoA ligase (decanoate transport via vectoral Co-A coupling) | ATP [cytosol] + CoA [cytosol] + Decanoate (n-C10:0) [periplasm] + H+ [periplasm] -> AMP [cytosol] + Decanoyl-CoA (n-C10:0CoA) [cytosol] + H+ [cytosol] + Diphosphate [cytosol] | several | - | k141_17_3 or k141_20_290 | -
Fatty-acid-CoA thioesterase (decanoate) | Decanoyl-CoA (n-C10:0CoA) + H2O -> CoA + Decanoate (n-C10:0) + H+ | cytosol | 3.1.2.2 | k141_24_71 | -
Fatty-acid-CoA ligase (dodecanoate transport via vectoral Co-A coupling) | ATP [cytosol] + CoA [cytosol] + Dodecanoate (n-C12:0) [periplasm] + H+ [periplasm] -> AMP [cytosol] + Dodecanoyl-CoA (n-C12:0CoA) [cytosol] + H+ [cytosol] + Diphosphate [cytosol] | several | - | k141_17_3 or k141_20_290 | -
Fatty-acid-CoA thioesterase (dodecanoate) | Dodecanoyl-CoA (n-C12:0CoA) + H2O -> CoA + Dodecanoate (n-C12:0) + H+ | cytosol | 3.1.2.2 | k141_24_71 | -
Acyl-[acyl-carrier-protein] synthetase  (n-C12:0) | Acyl carrier protein + ATP + Dodecanoate (n-C12:0) -> AMP + Dodecanoyl-ACP (n-C12:0ACP) + Diphosphate | cytosol | 6.2.1. | k141_0_99 | -
Fatty-acyl-ACP hydrolase | Dodecanoyl-ACP (n-C12:0ACP) + H2O -> Acyl carrier protein + Dodecanoate (n-C12:0) + H+ | cytosol | 3.1.2.21 | k141_24_238 | -
Acyl-[acyl-carrier-protein] synthetase  (n-C14:1) | Acyl carrier protein + ATP + Tetradecenoate (n-C14:1) -> AMP + Diphosphate + Cis-tetradec-7-enoyl-[acyl-carrier protein] (n-C14:1) | cytosol | 6.2.1.20 | k141_0_99 | -
Fatty-acyl-ACP hydrolase | H2O + Cis-tetradec-7-enoyl-[acyl-carrier protein] (n-C14:1) -> Acyl carrier protein + H+ + Tetradecenoate (n-C14:1) | cytosol | 3.1.2.14 | k141_24_238 | -
Acyl-[acyl-carrier-protein] synthetase  (n-C16:1) | Acyl carrier protein + ATP + Hexadecenoate (n-C16:1) -> AMP + Cis-hexadec-9-enoyl-[acyl-carrier protein] (n-C16:1) + Diphosphate | cytosol | - | k141_0_99 | -
Fatty-acyl-ACP hydrolase | H2O + Cis-hexadec-9-enoyl-[acyl-carrier protein] (n-C16:1) -> Acyl carrier protein + H+ + Hexadecenoate (n-C16:1) | cytosol | 3.1.2.14 | k141_24_238 | -
Acyl-[acyl-carrier-protein] synthetase  (n-C8:0) | Acyl carrier protein + ATP + Octanoate (n-C8:0) -> AMP + Octanoyl-ACP (n-C8:0ACP) + Diphosphate | cytosol | 6.2.1. | k141_0_99 | -
Fatty-acyl-ACP hydrolase | H2O + Octanoyl-ACP (n-C8:0ACP) -> Acyl carrier protein + H+ + Octanoate (n-C8:0) | cytosol | 3.1.2.21 | - | -
Fatty-acid-CoA ligase (tetradecanoate transport via vectoral Co-A coupling) | ATP [cytosol] + CoA [cytosol] + H+ [periplasm] + Tetradecanoate (n-C14:0) [periplasm] -> AMP [cytosol] + H+ [cytosol] + Diphosphate [cytosol] + Tetradecanoyl-CoA (n-C14:0CoA) [cytosol] | several | - | k141_17_3 or k141_20_290 | -
Fatty-acid-CoA thioesterase (tetradecanoate) | H2O + Tetradecanoyl-CoA (n-C14:0CoA) -> CoA + H+ + Tetradecanoate (n-C14:0) | cytosol | 3.1.2.2 | k141_24_71 | -
Fatty-acid-CoA ligase (tetradecenoate transport via vectoral Co-A coupling) | ATP [cytosol] + CoA [cytosol] + H+ [periplasm] + Tetradecenoate (n-C14:1) [periplasm] -> AMP [cytosol] + H+ [cytosol] + Diphosphate [cytosol] + Tetradecenoyl-CoA (n-C14:1CoA) [cytosol] | several | - | k141_17_3 or k141_20_290 | -
Fatty-acid-CoA thioesterase (tetradecenoate) | H2O + Tetradecenoyl-CoA (n-C14:1CoA) -> CoA + H+ + Tetradecenoate (n-C14:1) | cytosol | - | k141_24_71 | -
Fatty-acid-CoA ligase (hexadecanoate transport via vectoral Co-A coupling) | ATP [cytosol] + CoA [cytosol] + H+ [periplasm] + Hexadecanoate (n-C16:0) [periplasm] -> AMP [cytosol] + H+ [cytosol] + Palmitoyl-CoA (n-C16:0CoA) [cytosol] + Diphosphate [cytosol] | several | - | k141_17_3 or k141_20_290 | -
Fatty-acid-CoA thioesterase (hexadecanoate) | H2O + Palmitoyl-CoA (n-C16:0CoA) -> CoA + H+ + Hexadecanoate (n-C16:0) | cytosol | 3.1.2.2, 3.1.2.22 | k141_24_71 | -
Fatty-acid-CoA ligase (hexadecenoate transport via vectoral Co-A coupling) | ATP [cytosol] + CoA [cytosol] + H+ [periplasm] + Hexadecenoate (n-C16:1) [periplasm] -> AMP [cytosol] + H+ [cytosol] + Hexadecenoyl-CoA (n-C16:1CoA) [cytosol] + Diphosphate [cytosol] | several | - | k141_17_3 or k141_20_290 | -
Fatty-acid-CoA thioesterase (hexadecenoate) | H2O + Hexadecenoyl-CoA (n-C16:1CoA) -> CoA + H+ + Hexadecenoate (n-C16:1) | cytosol | - | k141_24_71 | -
Fatty-acid-CoA ligase (octadecanoate transport via vectoral Co-A coupling) | ATP [cytosol] + CoA [cytosol] + H+ [periplasm] + Octadecanoate (n-C18:0) [periplasm] -> AMP [cytosol] + H+ [cytosol] + Diphosphate [cytosol] + Stearoyl-CoA (n-C18:0CoA) [cytosol] | several | - | k141_17_3 or k141_20_290 | -
Fatty-acid-CoA thioesterase (octadecanoate) | H2O + Stearoyl-CoA (n-C18:0CoA) -> CoA + H+ + Octadecanoate (n-C18:0) | cytosol | 3.1.2.2 | k141_24_71 | -
Fatty-acid-CoA ligase (octadecenoate transport via vectoral Co-A coupling) | ATP [cytosol] + CoA [cytosol] + H+ [periplasm] + Octadecenoate (n-C18:1) [periplasm] -> AMP [cytosol] + H+ [cytosol] + Octadecenoyl-CoA (n-C18:1CoA) [cytosol] + Diphosphate [cytosol] | several | - | k141_17_3 or k141_20_290 | -
Fatty-acid-CoA thioesterase (octadecenoate) | H2O + Octadecenoyl-CoA (n-C18:1CoA) -> CoA + H+ + Octadecenoate (n-C18:1) | cytosol | - | k141_24_71 | -
Fatty-acid-CoA ligase (hexanoate transport via vectoral Co-A coupling) | ATP [cytosol] + CoA [cytosol] + H+ [periplasm] + Hexanoate (n-C6:0) [periplasm] -> AMP [cytosol] + H+ [cytosol] + Hexanoyl-CoA (n-C6:0CoA) [cytosol] + Diphosphate [cytosol] | several | - | k141_17_3 or k141_20_290 | -
Fatty-acid-CoA thioesterase (hexanoate) | H2O + Hexanoyl-CoA (n-C6:0CoA) -> CoA + H+ + Hexanoate (n-C6:0) | cytosol | - | k141_24_71 | -
Fatty-acid-CoA ligase (octanoate transport via vectoral Co-A coupling) | ATP [cytosol] + CoA [cytosol] + H+ [periplasm] + Octanoate (n-C8:0) [periplasm] -> AMP [cytosol] + H+ [cytosol] + Octanoyl-CoA (n-C8:0CoA) [cytosol] + Diphosphate [cytosol] | several | - | k141_17_3 or k141_20_290 | -
Fatty-acid-CoA thioesterase (octanoate) | H2O + Octanoyl-CoA (n-C8:0CoA) -> CoA + H+ + Octanoate (n-C8:0) | cytosol | - | k141_24_71 | -
Glucosamine-1-phosphate N-acetyltransferase | Acetyl-CoA + D-Glucosamine 1-phosphate -> N-Acetyl-D-glucosamine 1-phosphate + CoA + H+ | cytosol | 2.3.1.157, 2.3.1.4 | k141_17_9 | -
UDP-N-acetylglucosamine diphosphorylase | N-Acetyl-D-glucosamine 1-phosphate + H+ + UTP -> Diphosphate + UDP-N-acetyl-D-glucosamine | cytosol | 2.7.7.23 | k141_17_9 | -
UDP-N-acetylglucosamine 1-carboxyvinyltransferase | Phosphoenolpyruvate + UDP-N-acetyl-D-glucosamine -> Phosphate + UDP-N-acetyl-3-O-(1-carboxyvinyl)-D-glucosamine | cytosol | 2.5.1.7 | k141_24_312 | -
UDP-N-acetylenolpyruvoylglucosamine reductase | H+ + NADPH + UDP-N-acetyl-3-O-(1-carboxyvinyl)-D-glucosamine -> NADP+ + UDP-N-acetylmuramate | cytosol | 1.3.1.98 | k141_24_199 | -
UDP-N-acetylmuramoyl-L-alanine synthetase | L-Alanine + ATP + UDP-N-acetylmuramate -> ADP + H+ + Phosphate + UDP-N-acetylmuramoyl-L-alanine | cytosol | 6.3.2.8 | k141_16_126 or k141_24_392 | -
UDP-N-acetylmuramoyl-L-alanyl-D-glutamate synthetase | ATP + D-Glutamate + UDP-N-acetylmuramoyl-L-alanine -> ADP + H+ + Phosphate + UDP-N-acetylmuramoyl-L-alanyl-D-glutamate | cytosol | 6.3.2.9 | k141_16_129 | -
UDP-N-acetylmuramoyl-L-alanyl-D-glutamyl-meso-2,6-diaminopimelate synthetase | Meso-2,6-Diaminoheptanedioate + ATP + UDP-N-acetylmuramoyl-L-alanyl-D-glutamate -> ADP + H+ + Phosphate + UDP-N-acetylmuramoyl-L-alanyl-D-gamma-glutamyl-meso-2,6-diaminopimelate | cytosol | 6.3.2.13 | k141_16_112 or k141_16_129 or k141_16_131 | -
UTP-glucose-1-phosphate uridylyltransferase (irreversible) | D-Glucose 1-phosphate + H+ + UTP -> Diphosphate + UDPglucose | cytosol | 2.7.7.64, 2.7.7.9 | k141_0_11 or k141_17_85 | -
Glutamine-fructose-6-phosphate transaminase | D-Fructose 6-phosphate + L-Glutamine -> D-Glucosamine 6-phosphate + L-Glutamate | cytosol | 2.6.1.16 | k141_24_5 | -
Phosphoglucosamine mutase | D-Glucosamine 1-phosphate <-> D-Glucosamine 6-phosphate | cytosol | 5.4.2.10 | k141_23_3 | -
Glutamate racemase | D-Glutamate <-> L-Glutamate | cytosol | 5.1.1.3 | k141_16_207 | -
Mannose-1-phosphate guanylyltransferase (GDP) | GDP + H+ + D-Mannose 1-phosphate -> GDP-D-mannose + Phosphate | cytosol | 2.7.7.22 | k141_20_282 | -
GDP-mannose mannosyl hydrolase | GDP-D-mannose + H2O -> GDP + H+ + D-Mannose | cytosol | - | - | -
Myo-inositol 1-phosphatase | H2O + 1D-myo-Inositol 1-phosphate -> Myo-Inositol + Phosphate | cytosol | 3.1.3.25 | k141_20_93 | -
Undecaprenyl-diphosphatase | H2O + Undecaprenyl diphosphate -> H+ + Phosphate + Undecaprenyl phosphate | cytosol | - | k141_17_71 | -
Undecaprenyl-diphosphatase (periplasm) | H2O + Undecaprenyl diphosphate -> H+ + Phosphate + Undecaprenyl phosphate | extracellular space | - | k141_17_71 | -